Biosynthesis of secondary metabolites - Microbulbifer sp. A4B17 (part 1 of 3)
KEGG pathway mii01110
Organism: Microbulbifer sp. A4B17 (Prokaryotes > Bacteria > other Gammaproteobacteria > Microbulbifer)
Projected from a reference pathway through KEGG orthologs, so not all of it need apply to this organism.
Class: Pathway map

[Valine/isoleucine biosynthesis, pyruvate => valine / 2-oxobutanoate => isoleucine (module M00019, complete in this genome)]
Step 1: Pyruvate <=> (S)-2-Acetolactate. (S)-2-Acetolactate + CO2 <=> 2 Pyruvate (R00226, EC 2.2.1.6). Catalysed by acetolactate synthase I/II/III large subunit: BTJ40_03085, BTJ40_07445, BTJ40_10565, BTJ40_16245; acetolactate synthase I/III small subunit: BTJ40_03090.
Step 2: (S)-2-Acetolactate <=> 3-Hydroxy-3-methyl-2-oxobutanoic acid (R05071, EC 1.1.1.86). Catalysed by ketol-acid reductoisomerase: BTJ40_03095.
Step 3: 3-Hydroxy-3-methyl-2-oxobutanoic acid <=> (R)-2,3-Dihydroxy-3-methylbutanoate. (R)-2,3-Dihydroxy-3-methylbutanoate + NADP+ <=> 3-Hydroxy-3-methyl-2-oxobutanoic acid + NADPH + H+ (R04440, EC 1.1.1.86). Catalysed by ketol-acid reductoisomerase: BTJ40_03095.
  Alternative to steps 2-3: (S)-2-Acetolactate => (R)-2,3-Dihydroxy-3-methylbutanoate. (R)-2,3-Dihydroxy-3-methylbutanoate + NADP+ <=> (S)-2-Acetolactate + NADPH + H+ (R04439, EC 1.1.1.86). Catalysed by ketol-acid reductoisomerase: BTJ40_03095.
Step 4: (R)-2,3-Dihydroxy-3-methylbutanoate <=> 3-Methyl-2-oxobutanoic acid. (R)-2,3-Dihydroxy-3-methylbutanoate <=> 3-Methyl-2-oxobutanoic acid + H2O (R04441, EC 4.2.1.9). Catalysed by dihydroxy-acid dehydratase: BTJ40_20070.
Step 5: 3-Methyl-2-oxobutanoic acid <=> L-Valine. L-Valine + 2-Oxoglutarate <=> 3-Methyl-2-oxobutanoic acid + L-Glutamate (R01214, EC 2.6.1.42). Catalysed by branched-chain amino acid aminotransferase: BTJ40_03405, BTJ40_20025.
Step 6: New starting compound: 2-Oxobutanoate <=> (S)-2-Aceto-2-hydroxybutanoate. Pyruvate + 2-Oxobutanoate <=> (S)-2-Aceto-2-hydroxybutanoate + CO2 (R08648, EC 2.2.1.6). Catalysed by acetolactate synthase I/II/III large subunit: BTJ40_03085, BTJ40_07445, BTJ40_10565, BTJ40_16245; acetolactate synthase I/III small subunit: BTJ40_03090.
Step 7: (S)-2-Aceto-2-hydroxybutanoate <=> (R)-3-Hydroxy-3-methyl-2-oxopentanoate (R05069, EC 1.1.1.86). Catalysed by ketol-acid reductoisomerase: BTJ40_03095.
Step 8: (R)-3-Hydroxy-3-methyl-2-oxopentanoate <=> (R)-2,3-Dihydroxy-3-methylpentanoate. (R)-2,3-Dihydroxy-3-methylpentanoate + NADP+ <=> (R)-3-Hydroxy-3-methyl-2-oxopentanoate + NADPH + H+ (R05068, EC 1.1.1.86). Catalysed by ketol-acid reductoisomerase: BTJ40_03095.
Step 9: (R)-2,3-Dihydroxy-3-methylpentanoate <=> (S)-3-Methyl-2-oxopentanoic acid. (R)-2,3-Dihydroxy-3-methylpentanoate <=> (S)-3-Methyl-2-oxopentanoic acid + H2O (R05070, EC 4.2.1.9). Catalysed by dihydroxy-acid dehydratase: BTJ40_20070.
Step 10: (S)-3-Methyl-2-oxopentanoic acid <=> L-Isoleucine. L-Isoleucine + 2-Oxoglutarate <=> (S)-3-Methyl-2-oxopentanoic acid + L-Glutamate (R02199, EC 2.6.1.42). Catalysed by branched-chain amino acid aminotransferase: BTJ40_03405, BTJ40_20025.

[Histidine biosynthesis, PRPP => histidine (module M00026, complete in this genome)]
Step 1: 5-Phospho-alpha-D-ribose 1-diphosphate <=> 1-(5-Phospho-D-ribosyl)-ATP. 1-(5-Phospho-D-ribosyl)-ATP + Diphosphate <=> ATP + 5-Phospho-alpha-D-ribose 1-diphosphate (R01071, EC 2.4.2.17). Catalysed by ATP phosphoribosyltransferase: BTJ40_17070; ATP phosphoribosyltransferase regulatory subunit: BTJ40_01435.
Step 2: 1-(5-Phospho-D-ribosyl)-ATP <=> Phosphoribosyl-AMP. 1-(5-Phospho-D-ribosyl)-ATP + H2O <=> Phosphoribosyl-AMP + Diphosphate (R04035, EC 3.6.1.31). Catalysed by phosphoribosyl-ATP pyrophosphohydrolase: BTJ40_21400.
Step 3: Phosphoribosyl-AMP <=> 5-(5-Phospho-D-ribosylaminoformimino)-1-(5-phosphoribosyl)-imidazole-4-carboxamide. Phosphoribosyl-AMP + H2O <=> 5-(5-Phospho-D-ribosylaminoformimino)-1-(5-phosphoribosyl)-imidazole-4-carboxamide (R04037, EC 3.5.4.19). Catalysed by phosphoribosyl-AMP cyclohydrolase: BTJ40_21405.
Step 4: 5-(5-Phospho-D-ribosylaminoformimino)-1-(5-phosphoribosyl)-imidazole-4-carboxamide <=> N-(5'-Phospho-D-1'-ribulosylformimino)-5-amino-1-(5''-phospho-D-ribosyl)-4-imidazolecarboxamide (R04640, EC 5.3.1.16). Catalysed by phosphoribosylformimino-5-aminoimidazole carboxamide ribotide isomerase: BTJ40_21165.
Step 5: N-(5'-Phospho-D-1'-ribulosylformimino)-5-amino-1-(5''-phospho-D-ribosyl)-4-imidazolecarboxamide <=> D-erythro-1-(Imidazol-4-yl)glycerol 3-phosphate. N-(5'-Phospho-D-1'-ribulosylformimino)-5-amino-1-(5''-phospho-D-ribosyl)-4-imidazolecarboxamide + L-Glutamine <=> D-erythro-1-(Imidazol-4-yl)glycerol 3-phosphate + 1-(5'-Phosphoribosyl)-5-amino-4-imidazolecarboxamide + L-Glutamate (R04558, EC 4.3.2.10). Catalysed by imidazole glycerol-phosphate synthase subunit HisF: BTJ40_21160; imidazole glycerol-phosphate synthase subunit HisH: BTJ40_21170.
Step 6: D-erythro-1-(Imidazol-4-yl)glycerol 3-phosphate <=> 3-(Imidazol-4-yl)-2-oxopropyl phosphate. D-erythro-1-(Imidazol-4-yl)glycerol 3-phosphate <=> 3-(Imidazol-4-yl)-2-oxopropyl phosphate + H2O (R03457, EC 4.2.1.19). Catalysed by imidazoleglycerol-phosphate dehydratase: BTJ40_21175.
Step 7: 3-(Imidazol-4-yl)-2-oxopropyl phosphate <=> L-Histidinol phosphate. L-Histidinol phosphate + 2-Oxoglutarate <=> 3-(Imidazol-4-yl)-2-oxopropyl phosphate + L-Glutamate (R03243, EC 2.6.1.9). Catalysed by histidinol-phosphate aminotransferase: BTJ40_18955.
Step 8: L-Histidinol phosphate <=> L-Histidinol. L-Histidinol phosphate + H2O <=> L-Histidinol + Orthophosphate (R03013, EC 3.1.3.15). Catalysed by histidinol-phosphatase: BTJ40_20160.
Step 9: L-Histidinol <=> L-Histidinal. L-Histidinol + NAD+ <=> L-Histidinal + NADH + H+ (R03012, EC 1.1.1.23). Catalysed by histidinol dehydrogenase: hisD (BTJ40_17065).
Step 10: L-Histidinal <=> L-Histidine. L-Histidinal + H2O + NAD+ <=> L-Histidine + NADH + H+ (R01163, EC 1.1.1.23). Catalysed by histidinol dehydrogenase: hisD.

[Heme biosynthesis, plants and bacteria, glutamate => heme (module M00121, complete in this genome)]
Step 1: L-Glutamate <=> L-Glutamyl-tRNA(Glu). tRNA(Glu) + L-Glutamate + ATP <=> L-Glutamyl-tRNA(Glu) + Diphosphate + AMP (R05578, EC 6.1.1.17). Catalysed by glutamyl-tRNA synthetase: BTJ40_04145.
Step 2: L-Glutamyl-tRNA(Glu) <=> (S)-4-Amino-5-oxopentanoate. L-Glutamyl-tRNA(Glu) + NADPH + H+ <=> (S)-4-Amino-5-oxopentanoate + tRNA(Glu) + NADP+ (R04109, EC 1.2.1.70). Catalysed by glutamyl-tRNA reductase: BTJ40_17260.
Step 3: (S)-4-Amino-5-oxopentanoate <=> 5-Aminolevulinate. 5-Aminolevulinate <=> (S)-4-Amino-5-oxopentanoate (R02272, EC 5.4.3.8). Catalysed by glutamate-1-semialdehyde 2,1-aminomutase: hemL (BTJ40_02470).
Step 4: 5-Aminolevulinate <=> Porphobilinogen. 2 5-Aminolevulinate <=> Porphobilinogen + 2 H2O (R00036, EC 4.2.1.24). Catalysed by porphobilinogen synthase: BTJ40_02455.
Step 5: Porphobilinogen <=> Hydroxymethylbilane. 4 Porphobilinogen + H2O <=> Hydroxymethylbilane + 4 Ammonia (R00084, EC 2.5.1.61). Catalysed by hydroxymethylbilane synthase: BTJ40_01250.
Step 6: Hydroxymethylbilane <=> Uroporphyrinogen III. Hydroxymethylbilane <=> Uroporphyrinogen III + H2O (R03165, EC 4.2.1.75). Catalysed by uroporphyrinogen-III synthase: BTJ40_01245.
Step 7: Uroporphyrinogen III <=> Coproporphyrinogen III. Uroporphyrinogen III <=> Coproporphyrinogen III + 4 CO2 (R03197, EC 4.1.1.37). Catalysed by uroporphyrinogen decarboxylase: BTJ40_01355.
Step 8: Coproporphyrinogen III <=> Protoporphyrinogen IX. Coproporphyrinogen III + Oxygen <=> Protoporphyrinogen IX + 2 CO2 + 2 H2O (R03220, EC 1.3.3.3). Catalysed by coproporphyrinogen III oxidase: BTJ40_00155. Alternatively: Coproporphyrinogen III + 2 S-Adenosyl-L-methionine <=> Protoporphyrinogen IX + 2 CO2 + 2 L-Methionine + 2 5'-Deoxyadenosine (R06895, EC 1.3.98.3). Catalysed by oxygen-independent coproporphyrinogen III oxidase: hemN (BTJ40_19200).
Step 9: Protoporphyrinogen IX => Protoporphyrin. Protoporphyrinogen IX + 3 Acceptor <=> Protoporphyrin + 3 Reduced acceptor (R12605, EC 1.3.99.-). Catalysed by protoporphyrinogen IX oxidase: hemJ (BTJ40_02480).
Step 10: Protoporphyrin <=> Heme. Protoporphyrin + Fe2+ <=> Heme + 2 H+ (R00310, EC 4.98.1.1). Catalysed by protoporphyrin/coproporphyrin ferrochelatase: BTJ40_15395.

[Ubiquinone biosynthesis, prokaryotes, chorismate (+ polyprenyl-PP) => ubiquinol (module M00117, complete in this genome)]
Step 1: Chorismate <=> 4-Hydroxybenzoate. 4-Hydroxybenzoate + Pyruvate <=> Chorismate (R01302, EC 4.1.3.40). Catalysed by chorismate lyase: BTJ40_21725.
Step 2: 4-Hydroxybenzoate + all-trans-Polyprenyl diphosphate <=> 4-Hydroxy-3-polyprenylbenzoate. all-trans-Polyprenyl diphosphate + 4-Hydroxybenzoate <=> 4-Hydroxy-3-polyprenylbenzoate + Diphosphate (R05000, EC 2.5.1.39). Catalysed by 4-hydroxybenzoate polyprenyltransferase: ubiA (BTJ40_21730).
Step 3: 4-Hydroxy-3-polyprenylbenzoate <=> 2-Polyprenylphenol. 2-Polyprenylphenol + CO2 <=> 4-Hydroxy-3-polyprenylbenzoate (R04985, EC 4.1.1.98). Catalysed by 4-hydroxy-3-polyprenylbenzoate decarboxylase: BTJ40_01210; flavin prenyltransferase: BTJ40_17735.
Step 4: 2-Polyprenylphenol <=> 2-Polyprenyl-6-hydroxyphenol. 2-Polyprenylphenol + NADPH + H+ + Oxygen <=> 2-Polyprenyl-6-hydroxyphenol + NADP+ + H2O (R08768, EC 1.14.13.240). Catalysed by 2-polyprenylphenol 6-hydroxylase: BTJ40_20240.
Step 5: 2-Polyprenyl-6-hydroxyphenol <=> 2-Polyprenyl-6-methoxyphenol. 2-Polyprenyl-6-hydroxyphenol + S-Adenosyl-L-methionine <=> 2-Polyprenyl-6-methoxyphenol + S-Adenosyl-L-homocysteine (R08769, EC 2.1.1.222). Catalysed by 2-polyprenyl-6-hydroxyphenyl methylase / 3-demethylubiquinone-9 3-methyltransferase: BTJ40_15025.
Step 6: 2-Polyprenyl-6-methoxyphenol <=> 2-Methoxy-6-all-trans-polyprenyl-1,4-benzoquinol. 2-Polyprenyl-6-methoxyphenol + Oxygen <=> 2-Methoxy-6-all-trans-polyprenyl-1,4-benzoquinol + H2O (R12658, EC 1.14.13.-). Catalysed by 2-octaprenyl-6-methoxyphenol hydroxylase: BTJ40_20245.
Step 7: 2-Methoxy-6-all-trans-polyprenyl-1,4-benzoquinol <=> 5-Methoxy-2-methyl-3-(all-trans-polyprenyl)benzene-1,4-diol. S-Adenosyl-L-methionine + 2-Methoxy-6-all-trans-polyprenyl-1,4-benzoquinol <=> S-Adenosyl-L-homocysteine + 5-Methoxy-2-methyl-3-(all-trans-polyprenyl)benzene-1,4-diol (R09737, EC 2.1.1.201). Catalysed by demethylmenaquinone methyltransferase / 2-methoxy-6-polyprenyl-1,4-benzoquinol methylase: BTJ40_21420.
Step 8: 5-Methoxy-2-methyl-3-(all-trans-polyprenyl)benzene-1,4-diol <=> 3-Demethylubiquinol. 5-Methoxy-2-methyl-3-(all-trans-polyprenyl)benzene-1,4-diol + Reduced acceptor + Oxygen <=> 3-Demethylubiquinol + Acceptor + H2O (R12067, EC 1.14.99.60). Catalysed by 3-demethoxyubiquinol 3-hydroxylase: BTJ40_02370.
Step 9: 3-Demethylubiquinol <=> Ubiquinol. S-Adenosyl-L-methionine + 3-Demethylubiquinol <=> S-Adenosyl-L-homocysteine + Ubiquinol (R12657, EC 2.1.1.64). Catalysed by 2-polyprenyl-6-hydroxyphenyl methylase / 3-demethylubiquinone-9 3-methyltransferase: BTJ40_15025.

[Siroheme biosynthesis, glutamyl-tRNA => siroheme (module M00846, complete in this genome)]
Step 1: L-Glutamyl-tRNA(Glu) <=> (S)-4-Amino-5-oxopentanoate. Reaction R04109 (BTJ40_17260), as in step 2 of module M00121.
Step 2: (S)-4-Amino-5-oxopentanoate <=> 5-Aminolevulinate. Reaction R02272 (hemL), as in step 3 of module M00121.
Step 3: 5-Aminolevulinate <=> Porphobilinogen. Reaction R00036 (BTJ40_02455), as in step 4 of module M00121.
Step 4: Porphobilinogen <=> Hydroxymethylbilane. Reaction R00084 (BTJ40_01250), as in step 5 of module M00121.
Step 5: Hydroxymethylbilane <=> Uroporphyrinogen III. Reaction R03165 (BTJ40_01245), as in step 6 of module M00121.
Step 6: Uroporphyrinogen III <=> Precorrin 2. 2 S-Adenosyl-L-methionine + Uroporphyrinogen III <=> 2 S-Adenosyl-L-homocysteine + Precorrin 2 (R03194, EC 2.1.1.107). Catalysed by uroporphyrin-III C-methyltransferase / precorrin-2 dehydrogenase / sirohydrochlorin ferrochelatase: cobA (BTJ40_10160); uroporphyrin-III C-methyltransferase: BTJ40_01240.
Step 7: Precorrin 2 <=> Sirohydrochlorin. Precorrin 2 + NAD+ <=> Sirohydrochlorin + NADH + H+ (R03947, EC 1.3.1.76). Catalysed by uroporphyrin-III C-methyltransferase / precorrin-2 dehydrogenase / sirohydrochlorin ferrochelatase: cobA.
Step 8: Sirohydrochlorin <=> Siroheme. Siroheme + 2 H+ <=> Fe2+ + Sirohydrochlorin (R02864, EC 4.99.1.4). Catalysed by uroporphyrin-III C-methyltransferase / precorrin-2 dehydrogenase / sirohydrochlorin ferrochelatase: cobA.

[Shikimate pathway, phosphoenolpyruvate + erythrose-4P => chorismate (module M00022, complete in this genome)]
Step 1: Phosphoenolpyruvate + D-Erythrose 4-phosphate <=> 2-Dehydro-3-deoxy-D-arabino-heptonate 7-phosphate. Phosphoenolpyruvate + D-Erythrose 4-phosphate + H2O <=> 2-Dehydro-3-deoxy-D-arabino-heptonate 7-phosphate + Orthophosphate (R01826, EC 2.5.1.54). Catalysed by 3-deoxy-7-phosphoheptulonate synthase: BTJ40_08050, BTJ40_08835, BTJ40_09945.
Step 2: 2-Dehydro-3-deoxy-D-arabino-heptonate 7-phosphate <=> 3-Dehydroquinate. 2-Dehydro-3-deoxy-D-arabino-heptonate 7-phosphate <=> 3-Dehydroquinate + Orthophosphate (R03083, EC 4.2.3.4). Catalysed by 3-dehydroquinate synthase: BTJ40_01340; shikimate kinase / 3-dehydroquinate synthase: BTJ40_14585.
Step 3: 3-Dehydroquinate <=> 3-Dehydroshikimate. 3-Dehydroquinate <=> 3-Dehydroshikimate + H2O (R03084, EC 4.2.1.10). Catalysed by 3-dehydroquinate dehydratase II: aroQ (BTJ40_02415).
Step 4: 3-Dehydroshikimate <=> Shikimate. Shikimate + NADP+ <=> 3-Dehydroshikimate + NADPH + H+ (R02413, EC 1.1.1.25). Catalysed by shikimate dehydrogenase: BTJ40_00165.
Step 5: Shikimate <=> Shikimate 3-phosphate. ATP + Shikimate <=> ADP + Shikimate 3-phosphate (R02412, EC 2.7.1.71). Catalysed by shikimate kinase: BTJ40_01335, BTJ40_15085; shikimate kinase / 3-dehydroquinate synthase: BTJ40_14585.
Step 6: Shikimate 3-phosphate <=> 5-O-(1-Carboxyvinyl)-3-phosphoshikimate. Phosphoenolpyruvate + Shikimate 3-phosphate <=> Orthophosphate + 5-O-(1-Carboxyvinyl)-3-phosphoshikimate (R03460, EC 2.5.1.19). Catalysed by cyclohexadieny/prephenate dehydrogenase / 3-phosphoshikimate 1-carboxyvinyltransferase: BTJ40_15000.
Step 7: 5-O-(1-Carboxyvinyl)-3-phosphoshikimate <=> Chorismate. 5-O-(1-Carboxyvinyl)-3-phosphoshikimate <=> Chorismate + Orthophosphate (R01714, EC 4.2.3.5). Catalysed by chorismate synthase: BTJ40_16450.

[Tryptophan biosynthesis, chorismate => tryptophan (module M00023, complete in this genome)]
Step 1: Chorismate <=> Anthranilate. Chorismate + Ammonia <=> Anthranilate + Pyruvate + H2O (R00985, EC 4.1.3.27). Catalysed by anthranilate synthase component I: BTJ40_02330; anthranilate synthase component II: BTJ40_02340. Alternatively: Chorismate + L-Glutamine <=> Anthranilate + Pyruvate + L-Glutamate (R00986, EC 4.1.3.27). Catalysed by anthranilate synthase component I: BTJ40_02330; anthranilate synthase component II: BTJ40_02340.
Step 2: Anthranilate <=> N-(5-Phospho-D-ribosyl)anthranilate. N-(5-Phospho-D-ribosyl)anthranilate + Diphosphate <=> Anthranilate + 5-Phospho-alpha-D-ribose 1-diphosphate (R01073, EC 2.4.2.18). Catalysed by anthranilate phosphoribosyltransferase: trpD (BTJ40_02345).
Step 3: N-(5-Phospho-D-ribosyl)anthranilate <=> 1-(2-Carboxyphenylamino)-1-deoxy-D-ribulose 5-phosphate (R03509, EC 5.3.1.24). Catalysed by phosphoribosylanthranilate isomerase: BTJ40_07140.
Step 4: 1-(2-Carboxyphenylamino)-1-deoxy-D-ribulose 5-phosphate <=> Indoleglycerol phosphate. 1-(2-Carboxyphenylamino)-1-deoxy-D-ribulose 5-phosphate <=> Indoleglycerol phosphate + CO2 + H2O (R03508, EC 4.1.1.48). Catalysed by indole-3-glycerol phosphate synthase: BTJ40_02350.
Step 5: Indoleglycerol phosphate <=> L-Tryptophan. L-Serine + Indoleglycerol phosphate <=> L-Tryptophan + D-Glyceraldehyde 3-phosphate + H2O (R02722, EC 4.2.1.20). Catalysed by tryptophan synthase alpha chain: BTJ40_07150; tryptophan synthase beta chain: trpB (BTJ40_07145).

[Glyoxylate cycle (module M00012, complete in this genome)]
Step 1: Acetyl-CoA + Oxaloacetate <=> Citrate. Citrate + CoA <=> Acetyl-CoA + H2O + Oxaloacetate (R00351, EC 2.3.3.1, 2.3.3.5). Catalysed by citrate synthase: gltA (BTJ40_16745); 2-methylcitrate synthase: BTJ40_12490.
Step 2: Citrate <=> cis-Aconitate. Citrate <=> cis-Aconitate + H2O (R01325, EC 4.2.1.3). Catalysed by aconitate hydratase 2 / 2-methylisocitrate dehydratase: acnB (BTJ40_14400); aconitate hydratase A / 2-methylisocitrate dehydratase: BTJ40_05255.
Step 3: cis-Aconitate <=> Isocitrate. Isocitrate <=> cis-Aconitate + H2O (R01900, EC 4.2.1.3). Catalysed by aconitate hydratase 2 / 2-methylisocitrate dehydratase: acnB; aconitate hydratase A / 2-methylisocitrate dehydratase: BTJ40_05255.
Step 4: Isocitrate <=> Glyoxylate. Isocitrate <=> Succinate + Glyoxylate (R00479, EC 4.1.3.1). Catalysed by isocitrate/methylisocitrate lyase: BTJ40_13180.
Step 5: Acetyl-CoA + Glyoxylate <=> (S)-Malate. (S)-Malate + CoA <=> Acetyl-CoA + H2O + Glyoxylate (R00472, EC 2.3.3.9). Catalysed by malate synthase: BTJ40_13170.
Step 6: (S)-Malate <=> Oxaloacetate. (S)-Malate + NAD+ <=> Oxaloacetate + NADH + H+ (R00342, EC 1.1.1.37). Catalysed by malate dehydrogenase: BTJ40_13305.

[Pantothenate biosynthesis, valine/L-aspartate => pantothenate (module M00119, complete in this genome)]
Step 1: L-Valine <=> 3-Methyl-2-oxobutanoic acid. Reaction R01214 (BTJ40_03405, BTJ40_20025), as in step 5 of module M00019.
Step 2: 3-Methyl-2-oxobutanoic acid <=> 2-Dehydropantoate. 5,10-Methylenetetrahydrofolate + 3-Methyl-2-oxobutanoic acid + H2O <=> Tetrahydrofolate + 2-Dehydropantoate (R01226, EC 2.1.2.11). Catalysed by 3-methyl-2-oxobutanoate hydroxymethyltransferase: panB (BTJ40_17920).
Step 3: 2-Dehydropantoate <=> (R)-Pantoate. (R)-Pantoate + NADP+ <=> 2-Dehydropantoate + NADPH + H+ (R02472, EC 1.1.1.169). Catalysed by 2-dehydropantoate 2-reductase: BTJ40_10355.
Step 4: New starting compound: L-Aspartate <=> beta-Alanine. L-Aspartate <=> beta-Alanine + CO2 (R00489, EC 4.1.1.11, 4.1.1.15). Catalysed by aspartate 1-decarboxylase: panD (BTJ40_01700); glutamate decarboxylase: BTJ40_09730.
Step 5: (R)-Pantoate + beta-Alanine <=> Pantothenate. ATP + (R)-Pantoate + beta-Alanine <=> AMP + Diphosphate + Pantothenate (R02473, EC 6.3.2.1). Catalysed by pantoate--beta-alanine ligase: BTJ40_01695.

[Leucine biosynthesis, 2-oxoisovalerate => 2-oxoisocaproate (module M00432, complete in this genome)]
Step 1: 3-Methyl-2-oxobutanoic acid + Acetyl-CoA <=> alpha-Isopropylmalate. alpha-Isopropylmalate + CoA <=> Acetyl-CoA + 3-Methyl-2-oxobutanoic acid + H2O (R01213, EC 2.3.3.13). Catalysed by 2-isopropylmalate synthase: BTJ40_03220.
Step 2: alpha-Isopropylmalate <=> (2R,3S)-3-Isopropylmalate. alpha-Isopropylmalate <=> 2-Isopropylmaleate + H2O (R03968, EC 4.2.1.33). Catalysed by 3-isopropylmalate/(R)-2-methylmalate dehydratase large subunit: leuC (BTJ40_07105); 3-isopropylmalate/(R)-2-methylmalate dehydratase small subunit: leuD (BTJ40_07110). Then: (2R,3S)-3-Isopropylmalate <=> 2-Isopropylmaleate + H2O (R04001, EC 4.2.1.33). Catalysed by 3-isopropylmalate/(R)-2-methylmalate dehydratase large subunit: leuC; 3-isopropylmalate/(R)-2-methylmalate dehydratase small subunit: leuD.
Step 3: (2R,3S)-3-Isopropylmalate => 4-Methyl-2-oxopentanoate. (2R,3S)-3-Isopropylmalate + NAD+ <=> (2S)-2-Isopropyl-3-oxosuccinate + NADH + H+ (R04426, EC 1.1.1.85). Catalysed by 3-isopropylmalate dehydrogenase: leuB (BTJ40_07115). Then: 4-Methyl-2-oxopentanoate + CO2 <=> (2S)-2-Isopropyl-3-oxosuccinate (R01652). Non-enzymatic.

[dTDP-L-Rha biosynthesis, Glc-1P => dTDP-L-Rha (module M00793, complete in this genome)]
Step 1: D-Glucose 1-phosphate <=> dTDP-glucose. dTTP + D-Glucose 1-phosphate <=> Diphosphate + dTDP-glucose (R02328, EC 2.7.7.24). Catalysed by glucose-1-phosphate thymidylyltransferase: rfbA (BTJ40_04290).
Step 2: dTDP-glucose <=> dTDP-4-oxo-6-deoxy-D-glucose. dTDP-glucose <=> dTDP-4-oxo-6-deoxy-D-glucose + H2O (R06513, EC 4.2.1.46). Catalysed by dTDP-glucose 4,6-dehydratase: rfbB (BTJ40_04305).
Step 3: dTDP-4-oxo-6-deoxy-D-glucose <=> dTDP-4-dehydro-beta-L-rhamnose (R06514, EC 5.1.3.13). Catalysed by dTDP-4-dehydrorhamnose 3,5-epimerase: rfbC (BTJ40_04295).
Step 4: dTDP-4-dehydro-beta-L-rhamnose <=> dTDP-L-rhamnose. dTDP-L-rhamnose + NADP+ <=> dTDP-4-dehydro-beta-L-rhamnose + NADPH + H+ (R02777, EC 1.1.1.133). Catalysed by dTDP-4-dehydrorhamnose reductase: BTJ40_02880, rfbD (BTJ40_04300).

[Cysteine biosynthesis, serine => cysteine (module M00021, complete in this genome)]
Step 1: L-Serine <=> O-Acetyl-L-serine. L-Serine + Acetyl-CoA <=> O-Acetyl-L-serine + CoA (R00586, EC 2.3.1.30). Catalysed by serine O-acetyltransferase: BTJ40_01755, cysE (BTJ40_17835).
Step 2: O-Acetyl-L-serine + Hydrogen sulfide <=> L-Cysteine. O-Acetyl-L-serine + Hydrogen sulfide <=> L-Cysteine + Acetate (R00897, EC 2.5.1.47). Catalysed by cysteine synthase: cysK (BTJ40_20795).

[Riboflavin biosynthesis, plants and bacteria, GTP => riboflavin/FMN/FAD (module M00125, partly present)]
Step 1: GTP <=> 2,5-Diamino-6-(5-phospho-D-ribosylamino)pyrimidin-4(3H)-one. GTP + 4 H2O <=> Formate + 2,5-Diamino-6-(5-phospho-D-ribosylamino)pyrimidin-4(3H)-one + 2 Orthophosphate (R00425, EC 3.5.4.25). Catalysed by GTP cyclohydrolase II: ribA (BTJ40_19095); 3,4-dihydroxy 2-butanone 4-phosphate synthase / GTP cyclohydrolase II: ribB (BTJ40_19125).
Step 2: 2,5-Diamino-6-(5-phospho-D-ribosylamino)pyrimidin-4(3H)-one <=> 5-Amino-6-(5'-phosphoribosylamino)uracil. 2,5-Diamino-6-(5-phospho-D-ribosylamino)pyrimidin-4(3H)-one + H2O <=> 5-Amino-6-(5'-phosphoribosylamino)uracil + Ammonia (R03459, EC 3.5.4.26). Catalysed by diaminohydroxyphosphoribosylaminopyrimidine deaminase / 5-amino-6-(5-phosphoribosylamino)uracil reductase: ribD (BTJ40_19135).
Step 3: 5-Amino-6-(5'-phosphoribosylamino)uracil <=> 5-Amino-6-(5'-phospho-D-ribitylamino)uracil. 5-Amino-6-(5'-phospho-D-ribitylamino)uracil + NADP+ <=> 5-Amino-6-(5'-phosphoribosylamino)uracil + NADPH + H+ (R03458, EC 1.1.1.193). Catalysed by diaminohydroxyphosphoribosylaminopyrimidine deaminase / 5-amino-6-(5-phosphoribosylamino)uracil reductase: ribD.
Step 4: 5-Amino-6-(5'-phospho-D-ribitylamino)uracil <=> 5-Amino-6-(1-D-ribitylamino)uracil. Reaction R07280. No gene is listed for this step.
Step 5: New starting compound: D-Ribulose 5-phosphate <=> L-3,4-Dihydroxybutan-2-one 4-phosphate. D-Ribulose 5-phosphate <=> L-3,4-Dihydroxybutan-2-one 4-phosphate + Formate (R07281, EC 4.1.99.12). Catalysed by 3,4-dihydroxy 2-butanone 4-phosphate synthase / GTP cyclohydrolase II: ribB.
Step 6: 5-Amino-6-(1-D-ribitylamino)uracil + L-3,4-Dihydroxybutan-2-one 4-phosphate <=> 6,7-Dimethyl-8-(D-ribityl)lumazine. 5-Amino-6-(1-D-ribitylamino)uracil + L-3,4-Dihydroxybutan-2-one 4-phosphate <=> 6,7-Dimethyl-8-(D-ribityl)lumazine + 2 H2O + Orthophosphate (R04457, EC 2.5.1.78). Catalysed by 6,7-dimethyl-8-ribityllumazine synthase: BTJ40_19120.
Step 7: 6,7-Dimethyl-8-(D-ribityl)lumazine <=> Riboflavin. 2 6,7-Dimethyl-8-(D-ribityl)lumazine <=> Riboflavin + 5-Amino-6-(1-D-ribitylamino)uracil (R00066, EC 2.5.1.9). Catalysed by riboflavin synthase: BTJ40_19130.
Step 8: Riboflavin <=> FMN. ATP + Riboflavin <=> ADP + FMN (R00549, EC 2.7.1.26). Catalysed by riboflavin kinase / FMN adenylyltransferase: BTJ40_02960.
Step 9: FMN <=> FAD. ATP + FMN <=> Diphosphate + FAD (R00161, EC 2.7.7.2). Catalysed by riboflavin kinase / FMN adenylyltransferase: BTJ40_02960.

[C5 isoprenoid biosynthesis, non-mevalonate pathway (module M00096, partly present)]
Step 1: D-Glyceraldehyde 3-phosphate + Pyruvate <=> 1-Deoxy-D-xylulose 5-phosphate. Pyruvate + D-Glyceraldehyde 3-phosphate <=> 1-Deoxy-D-xylulose 5-phosphate + CO2 (R05636, EC 2.2.1.7). Catalysed by 1-deoxy-D-xylulose-5-phosphate synthase: BTJ40_18995.
Step 2: 1-Deoxy-D-xylulose 5-phosphate <=> 2-C-Methyl-D-erythritol 4-phosphate. 2-C-Methyl-D-erythritol 4-phosphate + NADP+ <=> 1-Deoxy-D-xylulose 5-phosphate + NADPH + H+ (R05688, EC 1.1.1.267). Catalysed by 1-deoxy-D-xylulose-5-phosphate reductoisomerase: BTJ40_15865.
Step 3: 2-C-Methyl-D-erythritol 4-phosphate <=> 4-(Cytidine 5'-diphospho)-2-C-methyl-D-erythritol. 2-C-Methyl-D-erythritol 4-phosphate + CTP <=> 4-(Cytidine 5'-diphospho)-2-C-methyl-D-erythritol + Diphosphate (R05633, EC 2.7.7.60). Catalysed by 2-C-methyl-D-erythritol 4-phosphate cytidylyltransferase: BTJ40_06430.
Step 4: 4-(Cytidine 5'-diphospho)-2-C-methyl-D-erythritol <=> 2-Phospho-4-(cytidine 5'-diphospho)-2-C-methyl-D-erythritol. 4-(Cytidine 5'-diphospho)-2-C-methyl-D-erythritol + ATP <=> 2-Phospho-4-(cytidine 5'-diphospho)-2-C-methyl-D-erythritol + ADP (R05634, EC 2.7.1.148). Catalysed by 4-diphosphocytidyl-2-C-methyl-D-erythritol kinase: BTJ40_17275.
Step 5: 2-Phospho-4-(cytidine 5'-diphospho)-2-C-methyl-D-erythritol <=> 2-C-Methyl-D-erythritol 2,4-cyclodiphosphate. 2-Phospho-4-(cytidine 5'-diphospho)-2-C-methyl-D-erythritol <=> 2-C-Methyl-D-erythritol 2,4-cyclodiphosphate + CMP (R05637, EC 4.6.1.12). Catalysed by 2-C-methyl-D-erythritol 2,4-cyclodiphosphate synthase: BTJ40_06435.
Step 6: 2-C-Methyl-D-erythritol 2,4-cyclodiphosphate <=> 1-Hydroxy-2-methyl-2-butenyl 4-diphosphate. 2-C-Methyl-D-erythritol 2,4-cyclodiphosphate + 2 Reduced ferredoxin <=> 1-Hydroxy-2-methyl-2-butenyl 4-diphosphate + H2O + 2 Oxidized ferredoxin (R08689, EC 1.17.7.1). Catalysed by (E)-4-hydroxy-3-methylbut-2-enyl-diphosphate synthase: BTJ40_04635. Alternatively: 1-Hydroxy-2-methyl-2-butenyl 4-diphosphate + H2O + Oxidized flavodoxin <=> 2-C-Methyl-D-erythritol 2,4-cyclodiphosphate + Reduced flavodoxin (R10859, EC 1.17.7.3). Catalysed by (E)-4-hydroxy-3-methylbut-2-enyl-diphosphate synthase: BTJ40_04635.
Step 7: 1-Hydroxy-2-methyl-2-butenyl 4-diphosphate <=> Isopentenyl diphosphate. 1-Hydroxy-2-methyl-2-butenyl 4-diphosphate + 2 Reduced ferredoxin + 2 H+ <=> Isopentenyl diphosphate + 2 Oxidized ferredoxin + H2O (R05884, EC 1.17.7.4). Catalysed by 4-hydroxy-3-methylbut-2-en-1-yl diphosphate reductase: BTJ40_02980.
Step 8: Isopentenyl diphosphate <=> Dimethylallyl diphosphate. Reaction R01123. No gene is listed for this step.

[Lysine biosynthesis, DAP aminotransferase pathway, aspartate => lysine (module M00527, partly present)]
Step 1: L-Aspartate <=> 4-Phospho-L-aspartate. ATP + L-Aspartate <=> ADP + 4-Phospho-L-aspartate (R00480, EC 2.7.2.4). Catalysed by aspartate kinase: BTJ40_11685, BTJ40_16285.
Step 2: 4-Phospho-L-aspartate <=> L-Aspartate 4-semialdehyde. L-Aspartate 4-semialdehyde + Orthophosphate + NADP+ <=> 4-Phospho-L-aspartate + NADPH + H+ (R02291, EC 1.2.1.11). Catalysed by aspartate-semialdehyde dehydrogenase: asd (BTJ40_07120), BTJ40_07125.
